One subsystem of AGORA2 Enterococcus faecium 1230933, a genome-scale metabolic model of Enterococcus faecium 1230933, version 2.01: 22 reactions and 26 genes.

- 5-formyltetrahydrofolate(2-) + L-glutamate <-> H+ + N-Formyl-L-glutamate + 5,6,7,8-Tetrahydrofolate in the cytosol. 5-Formyltetrahydrofolate:L-glutamate N-formiminotransferase, encoded by WP_002287372.1 or EFPG_RS09535.
- 7,8-Dihydrofolate + H+ + NADPH <-> NADP+ + 5,6,7,8-Tetrahydrofolate in the cytosol. Dihydrofolate Reductase (EC 1.5.1.3), encoded by 565656.3.563_12.peg or 565656.3.617_12.peg or 565656.3.662_12.peg.
- ATP + L-glutamate + 5,6,7,8-Tetrahydrofolate -> ADP + H+ + phosphate + Tetrahydrofolyl-[Glu](2) in the cytosol. TetrahydrofolateL-glutamate gamma-ligase (ADP-forming) (EC 6.3.2.17), encoded by 565656.3.1626_11_19.peg.
- ATP + Formate + 5,6,7,8-Tetrahydrofolate -> 10-Formyltetrahydrofolate + ADP + phosphate in the cytosol. Formate-Tetrahydrofolate Ligase (EC 6.3.2.17), encoded by EFPG_RS01575 or E6A31_RS06310.
- 10-Formyltetrahydrofolate + ATP + 4 L-glutamate -> 10-formyltetrahydrofolate-[Glu](5) + ADP + 3 H2O + H+ + phosphate in the cytosol. Folylpolyglutamate Synthetase (10Fthf) (EC 6.3.2.17), encoded by EFPG_RS08045 and EFPG_RS08045.
- H2O + 5,10-Methenyltetrahydrofolate <-> 10-Formyltetrahydrofolate + H+ in the cytosol. Methenyltetrahydrofolate Cyclohydrolase (EC 3.5.4.9), encoded by (EFPG_RS01575 or E6A31_RS06310) or (EFPG_RS07215 and EFPG_RS07215).
- 5-Formiminotetrahydrofolate + L-glutamate <-> N-Formimidoyl-L-glutamate + H+ + 5,6,7,8-Tetrahydrofolate in the cytosol. Glutamate formiminotransferase (EC 2.1.2.5) @ Glutamate formyltransferase, encoded by WP_002287372.1 or EFPG_RS09535.
- Glycine + NAD+ + 5,6,7,8-Tetrahydrofolate -> CO2 + 5,10-Methylenetetrahydrofolate + NADH + Ammonium in the cytosol. Glycine Cleavage System (EC 2.1.2.10), encoded by EFPG_RS00935 or WP_002288010.1.
- 5,10-Methylenetetrahydrofolate + NADP+ <-> 5,10-Methenyltetrahydrofolate + NADPH in the cytosol. Methylenetetrahydrofolate Dehydrogenase (NADP) (EC 1.5.1.5), encoded by EFPG_RS07215 and EFPG_RS07215.
- 5-formyltetrahydrofolate(2-) + H+ <-> H2O + 5,10-Methenyltetrahydrofolate in the cytosol. aminomethyltransferase, encoded by EFPG_RS00935 or WP_002288010.1.
- N2-Formyl-N1-(5-phospho-D-ribosyl)glycinamide + 2 H+ + 5,6,7,8-Tetrahydrofolate <-> N1-(5-Phospho-D-ribosyl)glycinamide + H2O + 5,10-Methenyltetrahydrofolate in the cytosol. rxn03005, encoded by WP_002288010.1 or EFPG_RS00935.
- 5-Methyltetrahydrofolate + NAD+ <-> 2 H+ + 5,10-Methylenetetrahydrofolate + NADH in the cytosol. 5-Methyltetrahydrofolate:NAD+ Oxidoreductase / Ec:1.5.1.20, no gene assigned.
- 7,8-dihydroneopterin 3-triphosphate(4-) + 3 H2O -> Dihydroneopterin + 2 H+ + 3 phosphate in the cytosol. alkaline phosphatase (Dihydroneopterin) (EC 3.1.3.1), encoded by WP_002303943.1 or E6A31_RS02715.
- meso-2,6-Diaminoheptanedioate + H2O + NADP+ <-> H+ + L-2-Amino-6-oxopimelate + NADPH + Ammonium in the cytosol. Meso-diaminopimelate D-dehydrogenase (EC 1.4.1.16), encoded by 565656.3.1330.peg.
- 2-Amino-4-hydroxy-6-hydroxymethyl-7,8-dihydropteridine + 4-Aminobenzoate -> Dihydropteroate + H2O in the cytosol. dihydropteroate synthase (EC 2.5.1.15), encoded by WP_002303887.1.
- ATP + Dihydropteroate + L-glutamate -> ADP + 7,8-Dihydrofolate + H+ + phosphate in the cytosol. dihydrofolate synthase (EC 6.3.2.12), encoded by 565656.3.1626_11_19.peg.
- 7,8-Dihydrofolate + NADP+ <-> Folate + NADPH in the cytosol. dihydrofolate reductase (EC 1.5.1.3), encoded by WP_002288392.1 or EFPG_RS00515 or EFPG_RS03550 or EFPG_RS03280 or E6A31_RS08325 or E6A31_RS08025.
- 5-formyltetrahydrofolate(2-) + ATP -> ADP + 5,10-Methenyltetrahydrofolate + phosphate in the cytosol. 5-Formethyltetrahydrofolate Cyclo-Ligase (EC 6.3.3.2), encoded by E6A31_RS08000 or EFPG_RS03255.
- GTP + H2O -> Formamidopyrimidine nucleoside triphosphate in the cytosol. GTP 7, 8-8, 9-Dihydrolase (EC 3.5.4.16), encoded by ade or EFPG_RS11780.
- Formamidopyrimidine nucleoside triphosphate + H2O -> 2,5-Diaminopyrimidine nucleoside triphosphate + Formate + H+ in the cytosol. Formamidopyrimidine Nucleoside Triphosphate 7, 8-8, 9-Dihydrolase (EC 3.5.4.16), encoded by EFPG_RS11780 or ade.
- 2,5-Diaminopyrimidine nucleoside triphosphate -> 2,5-Diamino-6-(5-triphosphoryl-3,4-trihydroxy-2-oxopentyl)- amino-4-oxopyrimidine in the cytosol. GTP 7, 8-8, 9-Dihydrolase (EC 3.5.4.16), encoded by ade or EFPG_RS11780.
- 7,8-dihydroneopterin 3-triphosphate(4-) + H2O -> 2,5-Diamino-6-(5-triphosphoryl-3,4-trihydroxy-2-oxopentyl)- amino-4-oxopyrimidine in the cytosol. 2-Amino-4-Hydroxy-6- (Erythro-1, 2, 3-Trihydroxypropyl) Dihydropteridine Triphosphate 7, 8-8, 9-Dihydrolase (EC 3.5.4.16), encoded by ade or EFPG_RS11780.

Genes: WP_002287372.1, EFPG_RS09535, WP_002303943.1, E6A31_RS02715, 565656.3.1330.peg, WP_002288392.1, EFPG_RS00515, EFPG_RS03550, EFPG_RS03280, E6A31_RS08325, E6A31_RS08025, 565656.3.563_12.peg, 565656.3.617_12.peg, 565656.3.662_12.peg, 565656.3.1626_11_19.peg, WP_002303887.1, EFPG_RS00935, WP_002288010.1, EFPG_RS08045, E6A31_RS08000, EFPG_RS03255, EFPG_RS01575, E6A31_RS06310, EFPG_RS07215, ade, EFPG_RS11780

Subsystem: Folate metabolism